Arginine and proline metabolism in Pseudomonas aeruginosa NCMG1179
Subsystem of AGORA2 Pseudomonas aeruginosa NCMG1179, a genome-scale metabolic model of Pseudomonas aeruginosa NCMG1179, version 2.01. It holds 50 reactions and 90 genes.
Reactions are grouped by the subsystem they have in other AGORA2 strains.

1. 1-Pyrroline-4-hydroxy-2-carboxylate aminohydrolase (decyclizing), EC 3.5.4.22
   1-Pyrroline-4-hydroxy-2-carboxylate + H2O + H+ <=> 2,5-Dioxopentanoate + Ammonium  (cytoplasm)
   Genes: NCGM1179_RS08615 or NCGM1179_RS01410

2. trans-4-Hydroxy-L-proline 2-epimerase, EC 5.1.1.8
   trans-4-hydroxy-L-proline <=> cis-4-Hydroxy-D-proline  (cytoplasm)
   Genes: NCGM1179_RS16100 or NCGM1179_RS08680

3. 5-deoxyadenosine nuclosidase
   5-Deoxyadenosine + H2O => 5-deoxyribose + Adenine  (cytoplasm)

4. Trans-aconitate methyltransferase, EC 2.1.1.144
   trans-Aconitate + S-Adenosyl-L-methionine => E-3-carboxy-2-pentenedioate 6-methyl ester + S-Adenosyl-L-homocysteine  (cytoplasm)
   Genes: NCGM1179_RS06555 or WP_003090032.1 or WP_003158148.1 or NCGM1179_RS15440

5. S-Adenosyl-L-methionine:[myelin-basic-protein]-arginine N-omega methyltransferase
   S-Adenosyl-L-methionine + [Myeline basic protein] L-arginine <=> S-Adenosyl-L-homocysteine + H+ + [Myeline basic protein] N(omega)-methyl-L-arginine  (cytoplasm)
   Genes: WP_003113602.1

6. acetylornithine transaminase, EC 2.6.1.11
   N(2)-acetyl-L-ornithine + 2-Oxoglutarate <=> 2-acetamido-5-oxopentanoate + L-glutamate  (cytoplasm)
   Genes: 1078464.3.4118_7.peg

7. glutamate 5-kinase, EC 2.7.2.11
   ATP + L-glutamate => ADP + L-Glutamate 5-phosphate  (cytoplasm)
   Genes: 1078464.3.5874.peg

8. Glutamate-5-semialdehyde dehydrogenase, reversible, EC 1.2.1.41
   L-Glutamate 5-phosphate + H+ + NADPH <=> L-Glutamate 5-semialdehyde + NADP+ + phosphate  (cytoplasm)
   Genes: 1078464.3.259.peg

9. L-Ornithine:2-oxo-acid aminotransferase
   2-Oxocarboxylate + Ornithine <=> L-Glutamate 5-semialdehyde + H+ + L-2-Amino acid  (cytoplasm)
   Genes: WP_003092403.1

10. L-ornithine:2-oxoglutarate aminotransferase
   2-Oxoglutarate + Ornithine <=> 3,4-Dihydro-2H-Pyrrole-2-carboxylate + L-glutamate + H2O + H+  (cytoplasm)
   Genes: WP_003092403.1

11. ornithine transacetylase, EC 2.3.1.35
   N(2)-acetyl-L-ornithine + L-glutamate <=> N-acetyl-L-glutamate(2-) + Ornithine  (cytoplasm)
   Genes: 1078464.3.5192_17.peg

12. acetylglutamate kinase, EC 2.7.2.8
   N-acetyl-L-glutamate(2-) + ATP => N-acetyl-L-gamma-glutamyl phosphate(3-) + ADP  (cytoplasm)
   Genes: 1078464.3.6040_19_1.peg

13. L-Arginine:glycine amidinotransferase
   4-Aminobutanoate + L-arginine <=> 4-Guanidinobutanoate + Ornithine  (cytoplasm)
   Genes: NCGM1179_RS17070 or WP_003090868.1

14. 4-Guanidinobutanoate amidinohydrolase
   4-Guanidinobutanoate + H2O <=> 4-Aminobutanoate + Urea  (cytoplasm)
   Genes: NCGM1179_RS22215 or WP_003160901.1

15. urease, EC 3.5.1.5
   H2O + 2 H+ + Urea => CO2 + 2 Ammonium  (cytoplasm)
   Genes: (NCGM1179_RS28285 and NCGM1179_RS28270 and NCGM1179_RS28275) or (NCGM1179_RS28290 and (NCGM1179_RS28140 or WP_003095530.1) and (WP_003095528.1 or NCGM1179_RS28145) and (NCGM1179_RS28150 or WP_003095526.1)) or NCGM1179_RS22970

16. ornithine cyclodeaminase, EC 4.3.1.12
   Ornithine => Ammonium + L-proline  (cytoplasm)
   Genes: 1078464.3.5500.peg

17. L-ProlineNADP+ 5-oxidoreductase, EC 1.5.1.2
   NADP+ + L-proline <=> 1-Pyrroline-5-carboxylate + 2 H+ + NADPH  (cytoplasm)
   Genes: NCGM1179_RS22440 or WP_003084546.1

18. L-ProlineNAD+ 5-Oxidoreductase, EC 1.5.1.2, 1.5.99.8
   NAD+ + L-proline => 1-Pyrroline-5-carboxylate + 2 H+ + NADH  (cytoplasm)
   Genes: NCGM1179_RS22440 or WP_003084546.1

19. Proline Dehydrogenase, EC 1.5.-.-, 1.5.99.8
   FAD + L-proline => 1-Pyrroline-5-carboxylate + FADH2 + H+  (cytoplasm)
   Genes: NCGM1179_RS05255

20. proline racemase, EC 5.1.1.4
   L-proline <=> D-proline  (cytoplasm)
   Genes: WP_003090538.1 or NCGM1179_RS08680 or NCGM1179_RS16100

21. ornithine transaminase, EC 2.6.1.13
   2-Oxoglutarate + Ornithine => L-Glutamate 5-semialdehyde + L-glutamate  (cytoplasm)
   Genes: WP_003092403.1

22. Adenosylmethionine Decarboxylase, EC 4.1.1.50
   S-Adenosyl-L-methionine + H+ => S-Adenosylmethioninamine + CO2  (cytoplasm)
   Genes: NCGM1179_RS21185 or NCGM1179_RS28765

23. allophanate hydrolase, EC 3.5.1.54
   Allophanate + H2O + 3 H+ => 2 CO2 + 2 Ammonium  (cytoplasm)
   Genes: WP_003160878.1 or WP_003120939.1 or WP_003161449.1 or WP_003103323.1 or ((NCGM1179_RS30205 or NCGM1179_RS21920 or NCGM1179_RS12950) and (NCGM1179_RS21915 or NCGM1179_RS30210))

24. amidase, EC 3.5.1.4
   4-Guanidinobutanamide + H2O => 4-Guanidinobutanoate + Ammonium  (cytoplasm)
   Genes: NCGM1179_RS20215 or NCGM1179_RS02755 or NCGM1179_RS04050

25. amidase, EC 3.5.1.4
   H2O + 2-Phenylacetamide => Ammonium + phenylacetate  (cytoplasm)
   Genes: NCGM1179_RS20215 or NCGM1179_RS04050 or NCGM1179_RS02755

26. amidase, EC 3.5.1.4
   Acetamide + H2O => Acetate + Ammonium  (cytoplasm)
   Genes: NCGM1179_RS04050 or NCGM1179_RS02755 or NCGM1179_RS20215

27. amidase, EC 3.5.1.4
   Acrylamide + H2O => acrylate + Ammonium  (cytoplasm)
   Genes: NCGM1179_RS20215 or NCGM1179_RS02755 or NCGM1179_RS04050

28. Arginine deiminase, EC 3.5.3.6
   L-arginine + H2O => L-citrulline + Ammonium  (cytoplasm)
   Genes: WP_003100029.1 or NCGM1179_RS26670 or WP_003100029.1 or NCGM1179_RS26670

29. arginine decarboxylase, EC 4.1.1.19
   L-arginine + H+ => agmatinium(2+) + CO2  (cytoplasm)
   Genes: NCGM1179_RS28420 or WP_003095365.1

30. Agmantine deiminase, EC 3.5.3.12
   agmatinium(2+) + H2O => N-Carbamoylputrescine + Ammonium  (cytoplasm)
   Genes: WP_003118139.1 or NCGM1179_RS22975

31. agmatinase, EC 3.5.3.11
   agmatinium(2+) + H2O => Putrescine + Urea  (cytoplasm)
   Genes: WP_003082966.1 or WP_003104498.1

32. Spermidine:putrescine 4-aminobutyltransferase
   Putrescine + Spermidine <=> trimethylenediaminium + Homospermidine  (cytoplasm)
   Genes: WP_031633305.1 or WP_003114564.1

33. Putrescine:putrescine 4-aminobutyltransferase (ammonia-forming)
   2 Putrescine <=> Homospermidine + Ammonium  (cytoplasm)
   Genes: WP_031633305.1

34. Arginine racemase
   L-arginine <=> D-arginine  (cytoplasm)
   Genes: NCGM1179_RS11090 or NCGM1179_RS26580 or NCGM1179_RS18360

35. Arginine succinyltransferase, EC 2.3.1.109
   L-arginine + Succinyl-CoA => CoA + H+ + N2-Succinyl-L-arginine  (cytoplasm)
   Genes: NCGM1179_RS06030

36. Succinylarginine dihydrolase, EC 2.6.1.69
   2 H2O + 2 H+ + N2-Succinyl-L-arginine => CO2 + 2 Ammonium + N2-Succinyl-L-ornithine  (cytoplasm)
   Genes: NCGM1179_RS06040 or WP_003085956.1 or WP_003100029.1 or NCGM1179_RS26670

37. Succinylornithine transaminase, EC 2.6.1.81
   2-Oxoglutarate + N2-Succinyl-L-ornithine => L-glutamate + N2-Succinyl-L-glutamate 5-semialdehyde  (cytoplasm)
   Genes: NCGM1179_RS06020

38. Succinylglutamic semialdehyde dehydrogenase, EC 1.2.1.71
   H2O + NAD+ + N2-Succinyl-L-glutamate 5-semialdehyde => 2 H+ + NADH + N2-Succinyl-L-glutamate  (cytoplasm)
   Genes: NCGM1179_RS06035

39. Succinylglutamate desuccinylase, EC 3.5.1.96
   H2O + N2-Succinyl-L-glutamate => L-glutamate + Succinate  (cytoplasm)
   Genes: WP_003112605.1 or NCGM1179_RS06050 or WP_003112605.1 or NCGM1179_RS06050

40. Carbamate kinase, EC 2.7.2.2
   ATP + CO2 + Ammonium <=> ADP + Carbamoyl phosphate + 2 H+  (cytoplasm)
   Genes: NCGM1179_RS26660 or WP_003100033.1

41. N-acetylornithine carbamoyltransferase, EC 2.1.3.9
   N(2)-acetyl-L-ornithine + Carbamoyl phosphate => N-Acetyl-L-citrulline + phosphate  (cytoplasm)
   Genes: WP_003110216.1 or NCGM1179_RS21650

42. Creatinine iminohydrolase
   creatinine + H2O + H+ <=> N-Methylhydantoin + Ammonium  (cytoplasm)
   Genes: NCGM1179_RS01460 or NCGM1179_RS01420 or WP_003110510.1

43. L-Erythro-4-Hydroxyglutamate:2-Oxoglutarate Aminotransferase, EC 2.6.1.1
   2-Oxoglutarate + erythro-4-hydroxy-L-glutamate(1-) => 4-hydroxy-2-oxoglutarate(2-) + L-glutamate  (cytoplasm)
   Genes: WP_003160696.1 or NCGM1179_RS26105 or NCGM1179_RS05895 or WP_003161274.1 or NCGM1179_RS10670

44. 2-dehydro-3-deoxy-phosphogluconate aldolase, EC 4.1.2.14
   4-hydroxy-2-oxoglutarate(2-) <=> glyoxylate + Pyruvate  (cytoplasm)
   Genes: ((NCGM1179_RS18980 or NCGM1179_RS31680) and (NCGM1179_RS31680 or NCGM1179_RS18980)) or NCGM1179_RS31680 or NCGM1179_RS18980

45. gamma-glutamyl-gamma aminobutyric acid dehydrogenase, EC 1.2.1.-
   gamma-glutamyl-gamma-butyraldehyde + H2O + NADP+ <=> gamma-glutamyl-gamma aminobutyric acid + 2 H+ + NADPH  (cytoplasm)
   Genes: NCGM1179_RS18910 or WP_003111187.1 or NCGM1179_RS19910

46. Gamma-glutamyl-gamma aminobutyric acid dehydrogenase, NAD, EC 1.2.1.-
   gamma-glutamyl-gamma-butyraldehyde + H2O + NAD+ <=> gamma-glutamyl-gamma aminobutyric acid + 2 H+ + NADH  (cytoplasm)
   Genes: WP_003111187.1 or NCGM1179_RS18910 or NCGM1179_RS19910

47. 5-Methylthioadenosine Phosphorylase, EC 2.4.2.28
   5-Methylthioadenosine + phosphate => 5-Methylthio-5-deoxy-D-ribose 1-phosphate + Adenine  (cytoplasm)
   Genes: WP_003122475.1

48. 5-Methylthioribose-1-Phosphate Isomerase, EC 5.3.1.23
   5-Methylthio-5-deoxy-D-ribose 1-phosphate <=> 5-Methylthio-5-deoxy-D-ribulose 1-phosphate  (cytoplasm)
   Genes: NCGM1179_RS19185 or WP_003091449.1

49. 5-Methylthio-5-Deoxy-D-Ribulose 1-Phosphate Dehydratase, EC 4.2.1.109
   5-Methylthio-5-deoxy-D-ribulose 1-phosphate => 2,3-diketo-5-methylthio-1-phosphopentane + H2O  (cytoplasm)
   Genes: NCGM1179_RS10815

50. Proline dehydrogenase (trans-4-Hydroxy-L-proline), EC 1.5.99.8
   trans-4-hydroxy-L-proline + FAD <=> L-1-Pyrroline-3-hydroxy-5-carboxylate + FADH2 + H+  (cytoplasm)
   Genes: NCGM1179_RS05255